One subsystem of 370_genome (pavan-kumar-s/community_modelling), a genome-scale metabolic model of an organism or community that the file does not name: 5 reactions and 3 genes.

1. N6-(1,2-dicarboxyethyl)AMP AMP-lyase (fumarate-forming), EC 4.3.2.2
   Adenylosuccinate <-> AMP + Fumarate  (cytosol)
   Genes: NODE_2_184642_186048

2. 1-(5'-Phosphoribosyl)-5-amino-4-(N-succinocarboxamide)-imidazole AMP-lyase, EC 4.3.2.2
   SAICAR <-> H+ + Fumarate + AICAR  (cytosol)
   Genes: NODE_2_184642_186048

3. 10-Formyltetrahydrofolate:5'-phosphoribosyl-5-amino-4-imidazolecarboxamide formyltransferase, EC 2.1.2.3
   10-Formyltetrahydrofolate + AICAR <-> Tetrahydrofolate + FAICAR  (cytosol)
   Genes: NODE_1_831432_829798

4. IMP 1,2-hydrolase (decyclizing), EC 3.5.4.10
   H2O + IMP <-> FAICAR  (cytosol)
   Genes: NODE_1_831432_829798

5. 1-(5-Phosphoribosyl)-5-amino-4-carboxyimidazole:L-aspartate ligase (ADP-forming), EC 6.3.2.6
   ATP + L-Aspartate + 5'-Phosphoribosyl-4-carboxy-5-aminoimidazole -> H+ + ADP + Phosphate + SAICAR  (cytosol)
   Genes: NODE_1_204432_203719

Genes: NODE_2_184642_186048, NODE_1_831432_829798, NODE_1_204432_203719

Subsystem: inosine-5'-phosphate biosynthesis II